Fructose and mannose metabolism in an organism or community that the file does not name
Subsystem of 1496.2550.PATRIC.KEGGprot.bhi (csbl/cdifficile_diet_interactions), a genome-scale metabolic model of an organism or community that the file does not name. It holds 19 reactions and 72 genes.
The model file names no subsystems; reactions are grouped by the subsystem or pathway that their identifiers have in BiGG, VMH, KEGG or MetaCyc, so a group may be only a fragment of its pathway.
The model names genes by KEGG entries, such as bcl:ABC4073. These are probably homologs, not this organism's own genes.

reaction | equation | compartment | EC | gene rule | PMID
rxn15351_c: Protein-N(pai)-phosphohistidine:sugar N(pai)-phosphotransferase | beta-D-Mannose + Protein N-pros-phosphohistidine <=> D-mannose-6-phosphate + Protein histidine | cytosol | 2.7.1.69 | bcl:ABC4073 or cdf:CD630_04930 or tep:TepRe1_1697 or cdc:CD196_3092 or lzh:D1B17_12095 or abae:CL176_08740 or lcs:LCBD_0389 or cdf:CD630_30670 or cdf:CD630_02840 or lca:LSEI_2776 or cdf:CD630_30700 or cdf:CD630_32780 or bcoa:BF29_3047 or cdc:CD196_0451 or cdc:CD196_0448 or pdc:CDIF630_03351 or cdf:CD630_30690 or tto:Thethe_01739 or cdc:CD196_0955 | -
rxn32684_c: D-mannose-6-phosphate aldose-ketose-isomerase | D-mannose-6-phosphate <=> 6-O-phosphonato-beta-D-fructofuranose | cytosol | 5.3.1.8 | pyn:PNA2_1456 or cdf:CD630_24910 | -
rxn15354_c: D-Mannitol-1-Phosphate:Nad+ 5-Oxidoreductase | D-mannitol-1-phosphate + NAD <=> 6-O-phosphonato-beta-D-fructofuranose + NADH + H+ | cytosol | 1.1.1.140 | cdc:CD196_2174 | -
rxn15298_c: Diphosphate:Beta-D-Fructose-6-Phosphate 1-Phosphotransferase | PPi + 6-O-phosphonato-beta-D-fructofuranose <=> 1,6-di-O-phosphonato-beta-D-fructofuranose + Phosphate + H+ | cytosol | 2.7.1.90 | cdf:CD630_31100 | -
rxn32658_c: ATP:D-fructose 6-phosphotransferase | ATP + D-Fructose <=> ADP + H+ + 6-O-phosphonato-beta-D-fructofuranose | cytosol | 2.7.1.1, 2.7.1.4 | cdc:CD196_1726 | -
rxn32754_c: D-Mannose 6-phosphate 1,6-phosphomutase | D-Mannose1-phosphate <=> D-mannose-6-phosphate | cytosol | 5.4.2.8 | lmf:LMOf2365_1901 | -
rxn06348_c: Protein-N(pai)-phosphohistidine:sugar N(pai)-phosphotransferase | D-Fructose + Protein N-pros-phosphohistidine <=> D-fructose-1-phosphate + Protein histidine | cytosol | 2.7.1.69 | bpu:BPUM_0217 or cdc:CD196_2405 or tep:TepRe1_2251 or roc:HF520_02025 or cdc:CD196_2804 or lae:LBAT_0788 or cdc:CD196_2931 or cdc:CD196_2867 or cdc:CD196_2334 or cdc:CD196_2124 or hli:HLI_15845 or cdc:CD196_0220 or pdc:CDIF630_03298 or cdf:CD630_30140 or cbk:CLL_A2126 or cdf:CD630_25670 or puf:UFO1_3332 or cdc:CD196_2929 or gwc:GWCH70_3394 | -
rxn38459_c: D-Fructose 1-phosphate D-glyceraldehyde-3-phosphate-lyase | D-fructose-1-phosphate <=> D-Glyceraldehyde + Glycerone-phosphate | cytosol | 4.1.2.13 | cdc:CD196_2932 or cdc:CD196_0388 | -
rxn31851_c: L-Fuculose-1-Phosphate Lactaldehyde-Lyase | L-Fuculose1-phosphate <=> L-Lactaldehyde + Glycerone-phosphate | cytosol | 4.1.2.17 | cdc:CD196_2132 | -
rxn30019_c: Fructose-1-Phosphate Kinase | ATP + D-fructose-1-phosphate <=> ADP + H+ + D-fructose-1,6-bisphosphate | cytosol | 2.7.1.56 | cdc:CD196_2125 | -
rxn06224_c: Protein-N(pai)-phosphohistidine:sugar N(pai)-phosphotransferase | D-Mannitol + Protein N-pros-phosphohistidine <=> 1-O-phosphonato-D-mannitol + Protein histidine | cytosol | 2.7.1.69 | cdf:CD630_23320 or dat:HRM2_08670 or cdc:CD196_2177 or esx:ESOMN_v1c03080 | -
rxn06983_c: Protein-N(pai)-phosphohistidine:sugar N(pai)-phosphotransferase | Sorbitol + Protein N-pros-phosphohistidine <=> D-mannitol-1-phosphate + Protein histidine | cytosol | 2.7.1.69 | cdf:CD630_07640 or pdc:CDIF630_00883 or pdc:CDIF630_00884 or cdf:CD630_24140 or cdc:CD196_0714 or cdf:CD630_24170 or cdf:CD630_24180 | -
rxn15656_c: D-sorbitol-6-phosphate:NAD 2-oxidoreductase | NAD + D-mannitol-1-phosphate <=> NADH + H+ + D-fructose-6-phosphate | cytosol | 1.1.1.140 | cdc:CD196_0715 | -
rxn06578_c: Protein-N(pai)-phosphohistidine:sugar N(pai)-phosphotransferase | L-Sorbose + Protein N-pros-phosphohistidine <=> L-Sorbose 1P + Protein histidine | cytosol | 2.7.1.69 | cdy:F3K33_23370 | -
rxn00634_c: D-Glucitol:NAD+ 2-oxidoreductase | Sorbitol + NAD <=> NADH + H+ + D-Fructose | cytosol | 1.1.1.124, 1.1.1.138, 1.1.1.14 | cdc:CD196_2134 or cdc:CD196_2167 or cdc:CD196_0447 or cdc:CD196_2166 | -
rxn32387_c: alpha-D-Glucose aldose-ketose-isomerase | ALPHA-D-GLUCOSE <=> D-Fructose | cytosol | 5.3.1.5 | cdc:CD196_2851 | -
rxn33633_c: Mannose-1-Phosphate Guanylyltransferase | D-Mannose1-phosphate + GTP => GDP-mannose + PPi | cytosol | 2.7.7.13 | ful:C4N20_04100 or pyn:PNA2_1456 or cdc:CD196_2620 | -
rxn08113_c: D-Allose-6-Phosphate Aldose-Ketose-Isomerase | D-Allose 6-phosphate <=> Allulose 6-phosphate | cytosol | 5.3.1.- | cdf:CD630_34800 or cdf:CD630_23200 or hor:Hore_17930 | -
rxn14044_c: L-fucose:NAD+ 1-oxidoreductase | L-Fucose + NAD <=> L-Fucono-1,5-lactone + NADH + H+ | cytosol | 1.1.1.122 | rxy:Rxyl_3006 | -

Genes: bcl:ABC4073, cdf:CD630_04930, tep:TepRe1_1697, cdc:CD196_3092, lzh:D1B17_12095, abae:CL176_08740, lcs:LCBD_0389, cdf:CD630_30670, cdf:CD630_02840, lca:LSEI_2776, cdf:CD630_30700, cdf:CD630_32780, bcoa:BF29_3047, cdc:CD196_0451, cdc:CD196_0448, pdc:CDIF630_03351, cdf:CD630_30690, tto:Thethe_01739, cdc:CD196_0955, bpu:BPUM_0217, cdc:CD196_2405, tep:TepRe1_2251, roc:HF520_02025, cdc:CD196_2804, lae:LBAT_0788, cdc:CD196_2931, cdc:CD196_2867, cdc:CD196_2334, cdc:CD196_2124, hli:HLI_15845, cdc:CD196_0220, pdc:CDIF630_03298, cdf:CD630_30140, cbk:CLL_A2126, cdf:CD630_25670, puf:UFO1_3332, cdc:CD196_2929, gwc:GWCH70_3394, cdc:CD196_2174, cdc:CD196_2134, cdc:CD196_2167, cdc:CD196_0447, cdc:CD196_2166, cdf:CD630_31100, ful:C4N20_04100, pyn:PNA2_1456, cdc:CD196_2620, cdf:CD630_23320, dat:HRM2_08670, cdc:CD196_2177, esx:ESOMN_v1c03080, cdf:CD630_24910, lmf:LMOf2365_1901, cdc:CD196_2851, cdf:CD630_07640, pdc:CDIF630_00883, pdc:CDIF630_00884, cdf:CD630_24140, cdc:CD196_0714, cdf:CD630_24170, cdf:CD630_24180, cdf:CD630_34800, cdf:CD630_23200, hor:Hore_17930, cdc:CD196_2932, cdc:CD196_0388, cdc:CD196_2132, cdc:CD196_0715, cdc:CD196_1726, cdc:CD196_2125, rxy:Rxyl_3006, cdy:F3K33_23370